One subsystem of C_beijerinckii_791 (DriesClose/Validation-PaRMMoSaHN), a genome-scale metabolic model of an organism or community that the file does not name: 9 reactions and 3 genes.

reaction | equation | compartment | EC | gene rule | PMID
ATP:L-glutamate 5-phosphotransferase | ATP + L-Glutamate <-> ADP + L-Glutamyl 5-phosphate | cytosol | 2.7.2.11 | HFBJIN_00170 | -
L-glutamate-5-semialdehyde:NADP+ 5-oxidoreductase (phosphorylating) | H+ + NADPH + L-Glutamyl 5-phosphate -> Phosphate + NADP + L-Glutamate5-semialdehyde | cytosol | 1.2.1.41 | HFBJIN_00175 | -
L-glutamate 5-semialdehyde dehydratase (spontaneous) | L-Glutamate5-semialdehyde -> H2O + H+ + 1-Pyrroline-5-carboxylate | cytosol | - | - | -
L-Proline:NAD+ 5-oxidoreductase | 2 H+ + NADH + 1-Pyrroline-5-carboxylate -> NAD + L-Proline | cytosol | 1.5.1.2 | HFBJIN_26300 | -
proline oxidase | L-Proline + Ubiquinone-8 -> H+ + 1-Pyrroline-5-carboxylate + Ubiquinol-8 | cytosol | 1.5.1.2 | HFBJIN_26300 | -
L-Proline:NADP+ 5-oxidoreductase | 2 H+ + NADPH + 1-Pyrroline-5-carboxylate -> NADP + L-Proline | cytosol | 1.5.1.2 | HFBJIN_26300 | -
trans-4-Hydroxy-L-proline:NAD+ 5-oxidoreductase | NAD + trans-4-Hydroxy-L-proline -> 2 H+ + NADH + 3-Hydroxy-L-1-pyrroline-5-carboxylate | cytosol | 1.5.1.2 | HFBJIN_26300 | -
trans-4-Hydroxy-L-proline:NADP+ 5-oxidoreductase | NADP + trans-4-Hydroxy-L-proline -> 2 H+ + NADPH + 3-Hydroxy-L-1-pyrroline-5-carboxylate | cytosol | 1.5.1.2 | HFBJIN_26300 | -
(S)-4-Amino-5-oxopentanoate:NADP+ 5-oxidoreductase | NADPH + L-Glutamyl 1-phosphate -> Phosphate + NADP + L-Glutamate1-semialdehyde | cytosol | 1.2.1.41 | HFBJIN_00175 | -

Subsystem: L-proline biosynthesis I